One subsystem of iMF721 4 April 2014 (combogenomics/SyntheticMicrobialLoop), a genome-scale metabolic model of an organism or community that the file does not name: 19 reactions and 23 genes.
The model file names no subsystems; reactions are grouped by the subsystem or pathway that their identifiers have in BiGG, VMH, KEGG or MetaCyc, so a group may be only a fragment of its pathway.

reaction | equation | compartment | EC | gene rule | PMID
L-1-Pyrroline-5-carboxylate:NAD+ oxidoreductase | 2 H2O + NAD + 1-Pyrroline-5-carboxylate ⇌ NADH + L-Glutamate + H+ | cytosol | 1.5.1.12 | PSHAa2264 | -
L-Glutamate:ammonia ligase (ADP-forming) | ATP + NH3 + L-Glutamate → ADP + Phosphate + L-Glutamine + H+ | cytosol | 6.3.1.2 | PSHAa0166 | -
L-Glutamine amidohydrolase | H2O + L-Glutamine → NH3 + L-Glutamate | cytosol | 3.5.1.38 | PSHAa2335 | -
L-Glutamate 1-carboxy-lyase | L-Glutamate + H+ → CO2 + GABA | cytosol | 4.1.1.19 | PSHAa2293 | -
L-Glutamate:NAD+ oxidoreductase (deaminating) | H2O + NAD + L-Glutamate ⇌ NADH + NH3 + 2-Oxoglutarate + H+ | cytosol | 1.4.1.2 | PSHAa1670 | -
L-Aspartate:2-oxoglutarate aminotransferase | 2-Oxoglutarate + L-Aspartate ⇌ L-Glutamate + Oxaloacetate | cytosol | 2.6.1.1 | (PSHAa1323) or (PSHAa0956) or (PSHAa0059) | -
L-Glutamine:D-fructose-6-phosphate aminotransferase (hexose | L-Glutamine + D-fructose-6-phosphate ⇌ L-Glutamate + D-Glucosamine phosphate | cytosol | 2.6.1.16 | PSHAa2994 | -
L-Glutamate:NADP+ oxidoreductase (transaminating) | NADP + 2 L-Glutamate ⇌ NADPH + 2-Oxoglutarate + L-Glutamine + H+ | cytosol | 1.4.1.13 | PSHAb0127 and PSHAb0128 | -
L-Glutamate:NADP+ oxidoreductase (deaminating) | H2O + NADP + L-Glutamate ⇌ NADPH + NH3 + 2-Oxoglutarate + H+ | cytosol | 1.4.1.4 | PSHAa1392 | -
L-aspartate:L-glutamine amido-ligase (AMP-forming) | H2O + ATP + L-Aspartate + L-Glutamine → PPi + AMP + L-Glutamate + L-Asparagine | cytosol | 6.3.5.4 | PSHAa1440 | -
L-Asparagine amidohydrolase | H2O + L-Asparagine → NH3 + L-Aspartate | cytosol | 3.5.1.1 | PSHAa1408 | -
L-Aspartic acid:oxygen oxidoreductase (deaminating) | H2O + O2 + L-Aspartate → NH3 + H2O2 + Oxaloacetate | cytosol | 1.4.3.2 | PSHAa0725 | -
L-Citrulline:L-aspartate ligase (AMP-forming) | ATP + L-Aspartate + Citrulline ⇌ PPi + AMP + L-Argininosuccinate | cytosol | 6.3.4.5 | PSHAa2288 | -
N-(L-Argininosuccinate) arginie-lyase | L-Argininosuccinate ⇌ L-Arginine + Fumarate | cytosol | 4.3.2.1 | PSHAa2287 | -
L-Aspartate:ammonia ligase (AMP-forming) | ATP + NH3 + L-Aspartate → PPi + AMP + L-Asparagine | cytosol | 6.3.1.1, 6.3.5.4 | PSHAa2796 | -
L-Aspartate 4-carboxy-lyase | L-Aspartate + H+ ⇌ L-Alanine + CO2 | cytosol | 4.1.1.12 | GapFill | -
L-Alanine:NAD+ oxidoreductase (deaminating) | H2O + NAD + L-Alanine ⇌ NADH + NH3 + Pyruvate + H+ | cytosol | 1.4.1.1 | PSHAa1718 | -
Succinate-semialdehyde:NADP+ oxidoreductase | H2O + NADP + 4-Oxobutanoate ⇌ NADPH + Succinate + 2 H+ | cytosol | 1.2.1.16, 1.2.1.79 | (PSHAa2665) or (PSHAa1590) or (PSHAa2402) | -
Succinate-semialdehyde:NAD+ oxidoreductase | H2O + NAD + 4-Oxobutanoate ⇌ NADH + Succinate + 2 H+ | cytosol | 1.2.1.24 | (PSHAa1590) or (PSHAa2402) | -

Genes: PSHAa2287, PSHAa2335, PSHAa2264, PSHAa0166, PSHAa2665, PSHAa1590, PSHAa2402, PSHAa1718, PSHAa0725, PSHAa2293, PSHAa1670, PSHAa2994, PSHAa1323, PSHAa0956, PSHAa0059, PSHAa1440, PSHAa2288, PSHAb0127, PSHAb0128, PSHAa2796, PSHAa1392, PSHAa1408, GapFill

Subsystem: Alanine, aspartate and glutamate metabolism